Pentose phosphate pathway in an organism or community that the file does not name
Subsystem of 428_or_mb1_mdr_rdr_dp_mb2_lib_bz_fix (JorgeAEP/JorgeEspejel_MasterThesis), a genome-scale metabolic model of an organism or community that the file does not name. It holds 12 reactions and 10 genes.
The model file names no subsystems; reactions are grouped by the subsystem or pathway that their identifiers have in BiGG, VMH, KEGG or MetaCyc, so a group may be only a fragment of its pathway.

reaction | equation | compartment | EC | gene rule | PMID
FBA3: Sedoheptulose 1,7-bisphosphate D-glyceraldehyde-3-phosphate-lyase | Sedoheptulose 1,7-bisphosphate <-> Dihydroxyacetone phosphate + D-Erythrose 4-phosphate | cytosol | 4.1.2.13 | IHNGAE_00046 | -
TALA: Transaldolase | Glyceraldehyde 3-phosphate + Sedoheptulose 7-phosphate <-> D-Erythrose 4-phosphate + D-Fructose 6-phosphate | cytosol | 2.2.1.2 | IHNGAE_01371 | -
TKT2: Transketolase | D-Erythrose 4-phosphate + D-Xylulose 5-phosphate <-> D-Fructose 6-phosphate + Glyceraldehyde 3-phosphate | cytosol | 2.2.1.1 | IHNGAE_00058 | -
TKT1: Transketolase | Alpha-D-Ribose 5-phosphate + D-Xylulose 5-phosphate <-> Glyceraldehyde 3-phosphate + Sedoheptulose 7-phosphate | cytosol | 2.2.1.1 | IHNGAE_00058 | -
G6PDH2r: Glucose 6-phosphate dehydrogenase | D-Glucose 6-phosphate + Nicotinamide adenine dinucleotide phosphate <-> 6-phospho-D-glucono-1,5-lactone + H+ + Nicotinamide adenine dinucleotide phosphate - reduced | cytosol | 1.1.1.363, 1.1.1.49 | IHNGAE_01381 | -
PGL: 6-phosphogluconolactonase | 6-phospho-D-glucono-1,5-lactone + H2O -> 6-Phospho-D-gluconate + H+ | cytosol | 3.1.1.31 | IHNGAE_03109 | -
EDD: 6-phosphogluconate dehydratase | 6-Phospho-D-gluconate -> 2-Dehydro-3-deoxy-D-gluconate 6-phosphate + H2O | cytosol | 4.2.1.12 | IHNGAE_01386 | -
EDA: 2-dehydro-3-deoxy-phosphogluconate aldolase | 2-Dehydro-3-deoxy-D-gluconate 6-phosphate -> Glyceraldehyde 3-phosphate + Pyruvate | cytosol | 4.1.2.14, 4.1.2.55 | IHNGAE_01387 | -
G6PI: Glucose 6 phosphate isomerase | D-Glucose 6-phosphate <-> Beta D glucose 6 phosphate | cytosol | 5.1.3.15, 5.3.1.9 | IHNGAE_01382 | -
G6PBDH: Beta-D-Glucose-6-phosphate NADP+ 1-oxoreductase | Beta D glucose 6 phosphate + Nicotinamide adenine dinucleotide phosphate -> 6-phospho-D-glucono-1,5-lactone + H+ + Nicotinamide adenine dinucleotide phosphate - reduced | cytosol | 1.1.1.363, 1.1.1.49 | IHNGAE_01381 | -
RPI: Ribose-5-phosphate isomerase | Alpha-D-Ribose 5-phosphate <-> D-Ribulose 5-phosphate | cytosol | 5.3.1.6 | IHNGAE_02925 | -
RPE: Ribulose 5-phosphate 3-epimerase | D-Ribulose 5-phosphate <-> D-Xylulose 5-phosphate | cytosol | 5.1.3.1 | IHNGAE_05077 | -

Genes: IHNGAE_01387, IHNGAE_01386, IHNGAE_00046, IHNGAE_01381, IHNGAE_01382, IHNGAE_03109, IHNGAE_05077, IHNGAE_02925, IHNGAE_01371, IHNGAE_00058